Generated by homology with MetaCyc database (JunGeng/Microbiota-D3): CDP-diacylglycerol biosynthesis II
Organism: Enterococcus faecalis V583
3 reactions and 3 genes.

- glycerone phosphate + NADH-P-OR-NOP + H+ => sn-glycerol 3-phosphate + NAD(P)+ in the system. glycerol-3-phosphate dehydrogenase (EC 1.1.1.94), encoded by NP_815450.1.
- Acyl-[acyl-carrier protein] + ACYL-SN-GLYCEROL-3P => Acyl carrier protein + 1-acyl-2-hexadecenoyl-sn-glycero-3-phosphate in the system. 1-acylglycerol-3-phosphate acyltransferase;lysophosphatidate acyltransferase;acyl-[acp]:1-acyl-sn-glycerol-3-phosphate 2-O-acyltransferase;1-acyl-sn-gylcerol-3-phosphate acyl transferase (EC 2.3.1.51), encoded by NP_816325.1.
- CTP + 1-acyl-2-hexadecenoyl-sn-glycero-3-phosphate + H+ => CDP-DAG + diphosphate in the system. phosphatidate cytidylyltransferase;CTP:phosphatidate cytidyltransferase;CDP-diacylglycerol synthase (EC 2.7.7.41), encoded by NP_816140.1.

Genes: NP_815450.1, NP_816140.1, NP_816325.1